# De Novo Triacylglycerol Biosynthesis TG(22:4(7Z,10Z,13Z,16Z)/20:3(5Z,8Z,11Z)/20:4(8Z,11Z,14Z,17Z)) (SMP0025319, PW026194)

Organism: Homo sapiens
Category: Metabolic

## Description
A triglyceride (TG, triacylglycerol, TAG, or triacylglyceride) is an ester derived from glycerol and three fatty acids. Triglycerides are the main constituents of body fat in humans and other animals, as well as vegetable fat. They are also present in the blood to enable the bidirectional transference of adipose fat and blood glucose from the liver, and are a major component of human skin oils. (Wikipedia) De novo biosynthesis of triglycerides is also known as the phosphatidic acid pathway, and it is mainly associated with the liver and adipose tissue. All membrane-localized enzymes are coloured dark green in the image. First, dihydroxyacetone phosphate (or glycerone phosphate) from glycolysis is used by the cytosolic enzyme glycerol-3-phosphate dehydrogenase [NAD(+)] to synthesize sn-glycerol 3-phosphate. Second, the mitochondrial outer membrane enzyme glycerol-3-phosphate acyltransferase esterifies an acyl-group to the sn-1 position of sn-glycerol 3-phosphate to form 1-acyl-sn-glycerol 3-phosphate (lysophosphatidic acid or LPA). The next three steps are localized to the endoplasmic reticulum membrane. The enzyme 1-acyl-sn-glycerol-3-phosphate acyltransferase converts LPA into phosphatidic acid (1,2-diacyl-sn-glycerol 3-phosphate) by esterifying an acyl-group to the sn-2 position of the glycerol backbone. Next, magnesium-dependent phosphatidate phosphatase catalyzes the conversion of phosphatidic acid into diacylglycerol. Last, the enzyme diacylglycerol O-acyltransferase synthesizes triacylglycerol from diacylglycerol and a fatty acyl-CoA.

## Proteins
Glycerol-3-phosphate acyltransferase 1, mitochondrial (GPAM, Q9HCL2); Glycerol-3-phosphate dehydrogenase [NAD(+)], cytoplasmic (GPD1, P21695); 1-acyl-sn-glycerol-3-phosphate acyltransferase alpha (AGPAT1, Q99943); Diacylglycerol O-acyltransferase 1 (DGAT1, O75907); Phosphatidate phosphatase LPIN1 (LPIN1, Q14693)

## Metabolites
Adrenoyl-CoA; Coenzyme A; DG(22:4(7Z,10Z,13Z,16Z)/20:3(5Z,8Z,11Z)/0:0); Dihydroxyacetone phosphate; Eicosatetraenoyl-CoA; Glycerol 3-phosphate; Hydrogen Ion; LPA(22:4(7Z,10Z,13Z,16Z)/0:0); Meadoyl-CoA; NAD; NADH; PA(22:4(7Z,10Z,13Z,16Z)/20:3(5Z,8Z,11Z)); Phosphate; TG(22:4(7Z,10Z,13Z,16Z)/20:3(5Z,8Z,11Z)/20:4(8Z,11Z,14Z,17Z)); Water

## Reactions
1. NADH + Dihydroxyacetone phosphate + Hydrogen Ion => NAD + Glycerol 3-phosphate; catalyst: Glycerol-3-phosphate dehydrogenase [NAD(+)], cytoplasmic (GPD1)
2. Glycerol 3-phosphate + Adrenoyl-CoA => Coenzyme A + LPA(22:4(7Z,10Z,13Z,16Z)/0:0); catalyst: Glycerol-3-phosphate acyltransferase 1, mitochondrial (GPAM)
3. LPA(22:4(7Z,10Z,13Z,16Z)/0:0) + Meadoyl-CoA => Coenzyme A + PA(22:4(7Z,10Z,13Z,16Z)/20:3(5Z,8Z,11Z)); catalyst: 1-acyl-sn-glycerol-3-phosphate acyltransferase alpha (AGPAT1)
4. Water + PA(22:4(7Z,10Z,13Z,16Z)/20:3(5Z,8Z,11Z)) => DG(22:4(7Z,10Z,13Z,16Z)/20:3(5Z,8Z,11Z)/0:0) + Phosphate; catalyst: Phosphatidate phosphatase LPIN1 (LPIN1)
5. DG(22:4(7Z,10Z,13Z,16Z)/20:3(5Z,8Z,11Z)/0:0) + Eicosatetraenoyl-CoA => Coenzyme A + TG(22:4(7Z,10Z,13Z,16Z)/20:3(5Z,8Z,11Z)/20:4(8Z,11Z,14Z,17Z)); catalyst: Diacylglycerol O-acyltransferase 1 (DGAT1)

## Linked pathways
Glycolysis via Dihydroxyacetone phosphate

## References
PMID 18238778, PMID 21873652, PMID 16214399, PMID 8944226, PMID 24549054, PMID 7772607, PMID 14702039, PMID 17974005